One subsystem of HOT1A3_Union_nogap_model_SEED_model (wosnat/HOT1A3-model), a genome-scale metabolic model of an organism or community that the file does not name: 13 reactions and 14 genes.
The model file names no subsystems; reactions are grouped by the subsystem or pathway that their identifiers have in BiGG, VMH, KEGG or MetaCyc, so a group may be only a fragment of its pathway.

1. inosine triphosphate pyrophosphatase, EC 3.6.1.19
   H2O + 6-Thioinosine-5'-triphosphate → PPi + H+ + 6-Thioinosine 5'-monophosphate  (cytosol_0)
   Genes: ACZ81_RS04510 or ACZ81_RS18345

2. S adenosyl L methionine 6 thioinosine 5 monophosphate S methyltransferase, EC 2.1.1.67
   S-Adenosyl-L-methionine + 6-Thioinosine 5'-monophosphate ⇌ S-Adenosyl-homocysteine + H+ + 6-Methylthioinosine-5'-monophosphate  (cytosol_0)
   Genes: ACZ81_RS06970

3. S-Adenosyl-L-methionine:thiopurine S-methyltransferase, EC 2.1.1.67
   S-Adenosyl-L-methionine + Thiopurine ⇌ S-Adenosyl-homocysteine + H+ + Thiopurine S-methylether  (cytosol_0)
   Genes: ACZ81_RS06970

4. S adenosyl L methionine 6 thioguanosine monophosphate S methyltransferase, EC 2.1.1.67
   S-Adenosyl-L-methionine + 6-Thioguanosine monophosphate ⇌ S-Adenosyl-homocysteine + H+ + 6-Methylthioguanosine monophosphate  (cytosol_0)
   Genes: ACZ81_RS06970

5. 6-thioinosine 5'-monophosphate:NAD+ oxidoreductase, EC 1.1.1.205
   H2O + NAD + 6-Thioinosine 5'-monophosphate ⇌ NADH + H+ + 6-Thioxanthine 5'-monophosphate  (cytosol_0)
   Genes: ACZ81_RS13430 or ACZ81_RS16800 or ACZ81_RS06555

6. 6 thioxanthine 5 monophosphate L glutamine amido ligase AMP forming, EC 6.3.5.2
   H2O + ATP + L-Glutamine + 6-Thioxanthine 5'-monophosphate → PPi + AMP + L-Glutamate + 3 H+ + 6-Thioguanosine monophosphate  (cytosol_0)
   Genes: ACZ81_RS13425

7. capecitabine hydrolase, EC 3.1.1.1
   H2O + Capecitabine → CO2 + 5'-Deoxy-5-fluorocytidine + 1-Pentanol  (cytosol_0)
   Genes: ACZ81_RS00530

8. 5'-deoxy-5-fluorocytidine aminohydrolase, EC 3.5.4.5
   H2O + H+ + 5'-Deoxy-5-fluorocytidine ⇌ NH3 + Doxifluridine  (cytosol_0)
   Genes: ACZ81_RS09645

9. rxn12028, EC 3.1.1.1
   H2O + Irinotecan ⇌ H+ + SN-38 + 1,4'-Bipiperidine-1'-carboxylic acid  (cytosol_0)
   Genes: ACZ81_RS00530

10. rxn12030, EC 3.1.1.1
   H2O + NPC ⇌ H+ + SN-38 + 4-Amino-1-piperidinecarboxylic acid  (cytosol_0)
   Genes: ACZ81_RS00530

11. ATP:5-fluorouridine 5'-phosphotransferase, EC 2.7.1.48
   ATP + 5-Fluorouridine → ADP + 5-Fluorouridine monophosphate  (cytosol_0)
   Genes: ACZ81_RS16760

12. ATP:5-fluorodeoxyuridine 5'-phosphotransferase, EC 2.7.1.21
   ATP + Floxuridine → ADP + 5-Fluorodeoxyuridine monophosphate  (cytosol_0)
   Genes: ACZ81_RS13960 or ACZ81_RS06090

13. 5 fluorouridine monophosphate diphosphate phospho alpha D ribosyl transferase, EC 2.4.2.10
   PRPP + 5-FU → PPi + 5-Fluorouridine monophosphate  (cytosol_0)
   Genes: ACZ81_RS19750 or ACZ81_RS12265

Genes: ACZ81_RS06970, ACZ81_RS13425, ACZ81_RS04510, ACZ81_RS18345, ACZ81_RS00530, ACZ81_RS16760, ACZ81_RS13430, ACZ81_RS16800, ACZ81_RS06555, ACZ81_RS13960, ACZ81_RS06090, ACZ81_RS19750, ACZ81_RS12265, ACZ81_RS09645

Subsystem: Drug metabolism - other enzymes